One subsystem of blankName (saracardoso/Metabolic_Models), a genome-scale metabolic model of Homo sapiens: 73 reactions and 75 genes.

reaction | equation | compartment | EC | gene rule | PMID
MAR04030 | ADP + CTP <=> ATP + CDP | mitochondria | 2.7.4.6 | NME1-NME2 or NME3 or NME4 or NME5 or NME7 or NME6 or NME1 or NME2 | 132087
MAR04670 | ADP + dCTP => ATP + dCDP | cytosol | 2.7.4.6 | NME1-NME2 or NME3 or NME4 or NME5 or NME7 or NME6 or NME1 or NME2 | 11768308, 2546816, 2832402 Closed in the default model.
MAR04512 | ADP + dCDP <=> ATP + dCMP | cytosol | 2.7.4.14 | CMPK1 | 10462544, 11912132
MAR04510 | dCMP + H2O => deoxycytidine + Pi | cytosol | 3.1.3.5 | ACP3 or NT5C2 or NT5C1A or NT5C3A or NT5C or NT5E or NT5C3B or RBAK or NT5C1B or NT5M or NT5C1B-RDH14 | 11690631, 17405878, 6284244, 7999131 Closed in the default model.
MAR04513 | ATP + deoxycytidine => ADP + dCMP + H+ | cytosol | 2.7.1.74 | DCK | 12036920, 1657002, 213049, 8399394, 9342341, 9593124
MAR04514 | deoxycytidine + H2O => deoxyuridine + NH3 | cytosol | 3.5.4.14 | AICDA or CDA | - Closed in the default model.
MAR06623 | deoxyuridine + dGTP => dGDP + dUMP + H+ | cytosol | 2.7.1.21 | TK1 | 11812127
MAR04642 | dUMP + H2O => deoxyuridine + Pi | cytosol | 3.1.3.- | NT5C or NT5M | - Closed in the default model.
MAR04644 | 5,10-methylene-THF + dUMP <=> dihydrofolate + dTMP | cytosol | 2.1.1.45 | TYMS | 15375535, 15992031, 34155, 3567221, 8621617
MAR04056 | dTMP + H2O => Pi + thymidine | cytosol | 3.1.3.5, 3.1.3.35 | ACP3 or NT5C2 or NT5C1A or NT5C3A or NT5C or NT5E or NT5C3B or RBAK or NT5C1B or NT5M or NT5C1B-RDH14 | 14235544, 15262124, 15990964 Closed in the default model.
MAR04485 | 2-deoxy-D-ribose-1-phosphate + thymine <=> Pi + thymidine | cytosol | 2.4.2.1, 2.4.2.4 | TYMP or PNP | 15262124, 15990964
MAR04637 | ADP + dTDP <=> ATP + dTMP | cytosol | 2.7.4.12, 2.7.4.9 | DTYMK | 8845311
MAR04675 | ATP + dUDP => ADP + dUTP | mitochondria | 2.7.4.6 | NME1-NME2 or NME3 or NME4 or NME5 or NME7 or NME6 or NME1 or NME2 | 132087 Closed in the default model.
MAR04643 | dUTP + H2O => dUMP + H+ + PPi | mitochondria | 3.6.1.23, 3.6.1.19 | ITPA or DUT | 8631816
MAR06621 | dUTP + H2O + oxidized thioredoxin <=> thioredoxin + UTP | mitochondria | 1.17.4.1 | (RRM2B and TXN2 and RRM1 and RRM2) or (RRM2B and TXN and RRM1 and RRM2) | 6997299, 8483833
Ribonucleoside-Diphosphate Reductase | thioredoxin + UTP => dUTP + H2O + oxidized thioredoxin | mitochondria | 1.17.4.1 | - | 6997299, 8483833 Closed in the default model.
MAR06615 | dADP + dTTP => dATP + dTDP | mitochondria | 2.7.4.6 | NME1-NME2 or NME3 or NME4 or NME5 or NME7 or NME6 or NME1 or NME2 | 3026468 Closed in the default model.
MAR06612 | dADP + dTDP <=> dATP + dTMP | mitochondria | 2.7.4.9 | DTYMK | 8024690
MAR04484 | dTMP + H2O => Pi + thymidine | mitochondria | 3.1.3.5, 3.1.3.35 | ACP3 or NT5C2 or NT5C1A or NT5C3A or NT5C or NT5E or NT5C3B or RBAK or NT5C1B or NT5M or NT5C1B-RDH14 | 14235544, 15262124, 15990964 Closed in the default model.
DTMP Kinase in Mitochondria | ATP + dTMP => ADP + dTDP | mitochondria | - | DTYMK | 17403938
MAR06616 | dADP + dTTP <=> dATP + dTDP | nucleus | 2.7.4.6 | NME1-NME2 or NME3 or NME4 or NME5 or NME7 or NME6 or NME1 or NME2 | 3026468
MAR03793 | 2-methyl-3-oxopropanoate + alanine <=> D-3-amino-isobutanoate + pyruvate | mitochondria | 2.6.1.40 | AGXT2 | 5773299
MAR03931 | H+ + NADPH + oxidized thioredoxin => NADP+ + thioredoxin | cytosol | 1.8.1.9 | TXNRD2 or TXNRD3 or TXNRD1 | 10462449, 11060283, 15110392
MAR04008 | ADP + UDP <=> ATP + UMP | cytosol | 2.7.4.14, 2.7.4.4 | CMPK1 | 10462544, 11912132, 132087, 7581800, 8867780
MAR03970 | H2O + UMP => Pi + uridine | cytosol | 3.1.3.5 | NT5C2 or NT5C1A or NT5C3A or NT5C or NT5E or NT5C3B or NT5C1B or NT5M or NT5C1B-RDH14 | - Closed in the default model.
MAR03969 | ITP + uridine => H+ + IDP + UMP | cytosol | 2.7.1.48 | UCK1 or UCK2 | - Closed in the default model.
MAR04579 | Pi + uridine <=> ribose-1-phosphate + uracil | cytosol | 2.4.2.3 | UPP2 or UPP1 | 8339277
MAR04343 | PRPP + uracil => PPi + UMP | cytosol | 2.4.2.9 | UPRT | -
MAR04345 | 5,6-Dihydrouracil + NADP+ <=> H+ + NADPH + uracil | cytosol | 1.3.1.2 | DPYD | 15450176, 8429016
MAR05299 | ATP + uridine => ADP + H+ + UMP | cytosol | 2.7.1.48 | UCK1 or UCK2 or UCKL1 | 11306702, 9923963 Closed in the default model.
MAR05352 | dUTP + uridine => dUDP + H+ + UMP | cytosol | 2.7.1.48 | UCK1 or UCK2 or UCKL1 | 11306702, 11494055, 64250, 9923963 Closed in the default model.
MAR04034 | 2 ATP + glutamine + H2O + HCO3- => 2 ADP + carbamoyl-phosphate + glutamate + 2 H+ + Pi | cytosol | 6.3.5.5 | CAD | 2472341, 29209, 8089153
MAR04050 | H+ + N-carbamoyl-L-aspartate + Pi <=> aspartate + carbamoyl-phosphate | cytosol | 2.1.3.2 | CAD | 13319326, 29209
MAR04036 | H+ + orotidine-5-phosphate => CO2 + UMP | cytosol | 4.1.1.23 | UMPS | 856170, 8631878, 9042911 Closed in the default model.
MAR04059 | H2O + UDP => H+ + Pi + UMP | endoplasmic reticulum | 3.6.1.5, 3.6.1.6 | ENTPD2 or ENTPD1 or ENTPD3 or CANT1 or ENTPD5 or ENTPD8 or ENTPD4 or ENTPD6 | 10858452
MAR04060 | H2O + UDP => H+ + Pi + UMP | extracellular | 3.6.1.5, 3.6.1.6 | ENTPD2 or ENTPD1 or ENTPD3 or CANT1 or ENTPD5 or ENTPD8 or ENTPD4 or ENTPD6 | 10858452 Closed in the default model.
MAR04127 | H2O + UDP-glucose => glucose-1-phosphate + 2 H+ + UMP | cytosol | 3.6.1.8, 3.6.1.9, 3.6.1.45 | ENPP3 or NUDT14 or ENPP1 | 11579996, 11946484, 12429023, 12846830, 1315502, 2822037, 2848456, 3001038, 4403504, 7532398, 7860751, 8001561 Closed in the default model.
MAR04177 | CMP + H2O => cytidine + Pi | cytosol | 3.1.3.5 | ACP3 or NT5C2 or NT5C1A or NT5C3A or NT5C or NT5E or NT5C3B or RBAK or NT5C1B or NT5M or NT5C1B-RDH14 | 7479738 Closed in the default model.
MAR04182 | cytidine + GTP => CMP + GDP + H+ | cytosol | 2.7.1.- | FAM20B or FN3KRP or NOL9 or FN3K or FGGY | -
MAR04580 | cytidine + H2O => NH3 + uridine | cytosol | 3.5.4.5 | AICDA or CDA or APOBEC4 | 17066440, 17560270, 17640070, 17672864, 18306229 Closed in the default model.
MAR04676 | cytidine + dUTP => CMP + dUDP + H+ | cytosol | 2.7.1.48 | UCK1 or UCK2 or UCKL1 | 11306702, 9923963 Closed in the default model.
MAR04179 | CMP + H2O => cytidine + Pi | extracellular | 3.1.3.5 | ACP3 or NT5C2 or NT5C1A or NT5C3A or NT5C or NT5E or NT5C3B or RBAK or NT5C1B or NT5M or NT5C1B-RDH14 | 7479738 Closed in the default model.
MAR04192 | CTP + H2O => CDP + H+ + Pi | extracellular | 3.6.1.5 | ENTPD1 or ENTPD3 or ENTPD8 | 15652174, 16752921, 17095758
MAR04183 | CDP + H2O => CMP + H+ + Pi | extracellular | 3.6.1.5 | ENTPD1 or ENTPD3 or ENTPD8 | 15652174, 16752921, 17095758
MAR04210 | H+ + PEP + UDP => pyruvate + UTP | cytosol | 2.7.1.40 | PKM or PKLR | 1009117, 7154942
MAR06627 | dTDP + H+ + PEP <=> dTTP + pyruvate | cytosol | 2.7.1.40 | PKM or PKLR | 8967971, 10585400
MAR06614 | dADP + dTTP => dATP + dTDP | cytosol | 2.7.4.6 | NME1-NME2 or NME3 or NME4 or NME5 or NME7 or NME6 or NME1 or NME2 | 3026468 Closed in the default model.
MAR04635 | ADP + dTTP => ATP + dTDP | cytosol | 2.7.4.6 | NME1-NME2 or NME3 or NME4 or NME5 or NME7 or NME6 or NME1 or NME2 | 132087 Closed in the default model.
MAR04006 | ADP + UTP => ATP + UDP | cytosol | 2.7.4.6 | NME1-NME2 or NME3 or NME4 or NME5 or NME7 or NME6 or NME1 or NME2 | 132087 Closed in the default model.
MAR04032 | ATP + NH3 + UTP => ADP + CTP + H+ + Pi | cytosol | 6.3.4.2 | CTPS2 or CTPS1 | 10064135, 7695960, 8365402, 932036
MAR04028 | ADP + CTP => ATP + CDP | cytosol | 2.7.4.6 | NME1-NME2 or NME3 or NME4 or NME5 or NME7 or NME6 or NME1 or NME2 | 132087 Closed in the default model.
MAR04194 | ATP + glutamine + H2O + UTP => ADP + CTP + glutamate + 2 H+ + Pi | cytosol | 6.3.4.2 | CTPS2 or CTPS1 | 16820675, 932036 Closed in the default model.
MAR04211 | H2O + UTP => H+ + PPi + UMP | extracellular | 3.6.1.19 | ITPA | 15652174, 16752921, 17095758
MAR04346 | 5,6-Dihydrouracil + H2O => 3-ureidopropionate + H+ | cytosol | 3.5.2.2 | DPYSL2 or DPYSL3 or DPYS | 2827580 Closed in the default model.
MAR04470 | H+ + NADH + thymine => dihydrothymine + NAD+ | cytosol | 1.3.1.2 | DPYD | 1260500, 8615641 Closed in the default model.
MAR04736 | dihydrothymine + H2O => 3-ureidoisobutyrate + H+ | cytosol | 3.5.2.2 | DPYS | 17065093 Closed in the default model.
MAR04819 | 3-ureidoisobutyrate + H+ + H2O => CO2 + D-3-amino-isobutanoate + NH3 | cytosol | 3.5.1.6 | UPB1 | 10542323, 3678231 Closed in the default model.
Beta-Ureidopropionase (D-3-Amino-Isobutanoate Forming) | 3-ureidoisobutyrate + 2 H+ + H2O => CO2 + D-3-amino-isobutanoate + NH4+ | cytosol | 3.5.1.6 | UPB1 | 11508704, 5773299 Closed in the default model.
MAR04471 | H+ + NADH + thymine => dihydrothymine + NAD+ | mitochondria | 1.3.1.2 | DPYD | 1260500, 8615641 Closed in the default model.
MAR04472 | H+ + NADPH + thymine => dihydrothymine + NADP+ | cytosol | 1.3.1.2 | DPYD | 15450176 Closed in the default model.
MAR04577 | orotidine-5-phosphate + PPi => orotate + PRPP | cytosol | 2.4.2.10 | UMPS | 6338005 Closed in the default model.
MAR04575 | (S)-dihydroorotate [cytosol] + ubiquinone [mitochondria] <=> orotate [cytosol] + ubiquinol [mitochondria] | several | 1.3.5.2, 1.3.1.14 | DHODH | 184741, 199900, 216313, 2540819, 3733756, 6186531, 7196415, 8925840, 9179295
MAR04608 | (S)-dihydroorotate + H2O <=> H+ + N-carbamoyl-L-aspartate | cytosol | 3.5.2.3 | CAD | 2903106, 4831620
MAR04672 | dCTP + H2O => dUTP + NH3 | cytosol | 3.5.4.13 | - | - Closed in the default model.
MAR04673 | ADP + dUTP => ATP + dUDP | cytosol | 2.7.4.6 | NME1-NME2 or NME3 or NME4 or NME5 or NME7 or NME6 or NME1 or NME2 | 132087 Closed in the default model.
DUTP Diphosphatase | dUTP + H2O => dUMP + H+ + PPi | cytosol | - | - | - Closed in the default model.
MAR06622 | thioredoxin + UTP => dUTP + H2O + oxidized thioredoxin | nucleus | 1.17.4.1 | (RRM2B and TXN2 and RRM1 and RRM2) or (RRM2B and TXN and RRM1 and RRM2) | 6997299, 8483833
MAR06624 | deoxyuridine + dGTP => dGDP + dUMP + H+ | mitochondria | 2.7.1.21 | TK2 | 11812127
MAR08072 | 2-deoxy-D-ribose-1-phosphate + H2O => deoxyribose + Pi | cytosol | - | - | - Closed in the default model.
MAR08637 | cytosine + H2O => NH3 + uracil | cytosol | - | - | -
2-Deoxyguanosine 5-Triphosphate Pyrophosphohydrolase | H2O + dGTP <=> H+ + PPi + dGMP | extracellular | 3.6.1.19 | ITPA | 15652174, 16752921, 17095758
DTTP Nucleotidohydrolase | H2O + dTTP <=> H+ + Pi + dTDP | extracellular | 3.6.1.39 | ENTPD1 or ENTPD3 or ENTPD8 | 1320895, 6097526, 6297538
DTDP Diphosphohydrolase | H2O + dTDP <=> H+ + Pi + dTMP | extracellular | 3.6.1.5 | ENTPD1 or ENTPD3 or ENTPD8 | 15652174, 16752921, 17095758

Genes: NME1-NME2, NME3, NME4, NME5, NME7, NME6, NME1, NME2, AGXT2, TXNRD2, TXNRD3, TXNRD1, UCK1, UCK2, NT5C2, NT5C1A, NT5C3A, NT5C, NT5E, NT5C3B, NT5C1B, NT5M, NT5C1B-RDH14, CMPK1, CTPS2, CTPS1, CAD, UMPS, ACP3, RBAK, ENTPD2, ENTPD1, ENTPD3, CANT1, ENTPD5, ENTPD8, ENTPD4, ENTPD6, ENPP3, NUDT14, ENPP1, FAM20B, FN3KRP, NOL9, FN3K, FGGY, PKM, PKLR, ITPA, UPRT, DPYD, DPYSL2, DPYSL3, DPYS, TYMP, PNP, DCK, AICDA, CDA, UPP2, UPP1, APOBEC4, DHODH, DTYMK, DUT, TYMS, UCKL1, UPB1, RRM2B, TXN2, RRM1, RRM2, TXN, TK1, TK2

Subsystem: Pyrimidine metabolism